One subsystem of AGORA2 Helicobacter pylori GAM100Ai, a genome-scale metabolic model of Helicobacter pylori GAM100Ai, version 2.01: 13 reactions and 7 genes.
Reactions are grouped by the subsystem they have in other AGORA2 strains.

reaction | equation | compartment | EC | gene rule | PMID
(S)-2-Aceto-2-hydroxybutanoate isomerase | (S)-2-Aceto-2-hydroxybutanoate <-> (R)-3-Hydroxy-3-methyl-2-oxopentanoate | cytoplasm | 1.1.1.86, 5.4.99.3 | HMPREF1391_RS03715 or WP_025449316.1 or WP_025449316.1 or HMPREF1391_RS03715 | -
(R)-2,3-Dihydroxy-3-methylpentanoate:NADP+ oxidoreductase | (R)-2,3-Dihydroxy-3-methylpentanoate + NADP+ <-> (R)-3-Hydroxy-3-methyl-2-oxopentanoate + H+ + NADPH | cytoplasm | 1.1.1.86 | HMPREF1391_RS03715 or WP_025449316.1 or WP_025449316.1 or HMPREF1391_RS03715 | -
Isoleucine Transaminase | 2-Oxoglutarate + L-isoleucine <-> 3-methyl-2-oxopentanoate + L-glutamate | cytoplasm | 2.6.1.42 | 1159019.3.334_18.peg | -
2-oxoisovalerate dehydrogenase (acylating; 3-methyl-2-oxopentanoate) | 3-methyl-2-oxopentanoate + CoA + NAD+ -> 2-methylbutanoyl-CoA(4-) + CO2 + NADH | cytoplasm | 1.2.1.25 | - | -
Leucine Transaminase | 2-Oxoglutarate + L-leucine <-> 4-methyl-2-oxopentanoate + L-glutamate | cytoplasm | 2.6.1.42, 2.6.1.6, 2.6.1.67 | 1159019.3.334_18.peg | -
2-oxoisovalerate dehydrogenase (acylating; 4-methyl-2-oxopentaoate) | 4-methyl-2-oxopentanoate + CoA + NAD+ <-> CO2 + Isovaleryl-CoA + NADH | cytoplasm | 1.2.1.25 | - | -
Valine Transaminase | 2-Oxoglutarate + L-valine <-> 3-methyl-2-oxobutanoate + L-glutamate | cytoplasm | 2.6.1.42, 2.6.1.6 | 1159019.3.334_18.peg | -
ketol-acid reductoisomerase (2,3-dihydroxy-3-methylbutanoate) | (R)-2,3-Dihydroxy-3-methylbutanoate + NADP+ <-> (S)-2-Acetolactate + H+ + NADPH | cytoplasm | 1.1.1.86 | 1159019.3.271.peg | -
(S)-2-Acetolactate isomerase | (S)-2-Acetolactate <-> 2-Oxo-3-hydroxyisovalerate | cytoplasm | 5.4.99.3, 1.1.1.86 | 1159019.3.271.peg | -
ketol-acid reductoisomerase (2,3-dihydroxy-3-methylbutanoate) | (R)-2,3-Dihydroxy-3-methylbutanoate + NADP+ <-> 2-Oxo-3-hydroxyisovalerate + H+ + NADPH | cytoplasm | 1.1.1.86 | 1159019.3.271.peg | -
ketol-acid reductoisomerase (2-Acetolactate) | (S)-2-Aceto-2-hydroxybutanoate + H+ + NADPH <-> (R)-2,3-Dihydroxy-3-methylpentanoate + NADP+ | cytoplasm | 1.1.1.86 | 1159019.3.271.peg | -
2-Methylacetyl-CoA thiolase | 2-methylacetoacetyl-CoA(4-) + CoA -> Acetyl-CoA + Propanoyl-CoA | cytoplasm | 2.3.1.16 | HMPREF1391_RS10225 | -
3-oxoacid CoA-transferase (Succinyl-CoA: acetoacetate) | Acetoacetate + Succinyl-CoA <-> Acetoacetyl-CoA + Succinate | cytoplasm | 2.8.3.5 | HMPREF1391_RS10215 or HMPREF1391_RS10220 | -

Genes: HMPREF1391_RS03715, WP_025449316.1, 1159019.3.271.peg, 1159019.3.334_18.peg, HMPREF1391_RS10225, HMPREF1391_RS10215, HMPREF1391_RS10220

Subsystem: Valine, leucine, and isoleucine metabolism